A KEGG organism pathway
Organism: Microbulbifer sp. THAF38 (Prokaryotes > Bacteria > other Gammaproteobacteria > Microbulbifer)
Projected from a reference pathway through KEGG orthologs, so not all of it need apply to this organism.

## Reaction sequence 1
1) Pyruvate => (S)-2-Acetolactate. (S)-2-Acetolactate + CO2 <=> 2 Pyruvate (R00226, EC 2.2.1.6). Catalysed by acetolactate synthase I/II/III large subunit: ilvI (FIU95_02780), alsS (FIU95_06035), budB (FIU95_09505), aruI (FIU95_14295); acetolactate synthase I/III small subunit: ilvH (FIU95_02785).
2) (S)-2-Acetolactate <=> 3-Hydroxy-3-methyl-2-oxobutanoic acid (R05071, EC 1.1.1.86). Catalysed by ketol-acid reductoisomerase: ilvC (FIU95_02790).
3) 3-Hydroxy-3-methyl-2-oxobutanoic acid => (R)-2,3-Dihydroxy-3-methylbutanoate. (R)-2,3-Dihydroxy-3-methylbutanoate + NADP+ <=> 3-Hydroxy-3-methyl-2-oxobutanoic acid + NADPH + H+ (R04440, EC 1.1.1.86). Catalysed by ketol-acid reductoisomerase: ilvC.
Alternative to steps 2-3: (S)-2-Acetolactate => (R)-2,3-Dihydroxy-3-methylbutanoate. (R)-2,3-Dihydroxy-3-methylbutanoate + NADP+ <=> (S)-2-Acetolactate + NADPH + H+ (R04439, EC 1.1.1.86). Catalysed by ketol-acid reductoisomerase: ilvC.
4) (R)-2,3-Dihydroxy-3-methylbutanoate => 3-Methyl-2-oxobutanoic acid. (R)-2,3-Dihydroxy-3-methylbutanoate <=> 3-Methyl-2-oxobutanoic acid + H2O (R04441, EC 4.2.1.9). Catalysed by dihydroxy-acid dehydratase: ilvD (FIU95_19055).
5) 3-Methyl-2-oxobutanoic acid <=> L-Valine. L-Valine + 2-Oxoglutarate <=> 3-Methyl-2-oxobutanoic acid + L-Glutamate (R01214, EC 2.6.1.42). Catalysed by branched-chain amino acid aminotransferase: ilvE1 (FIU95_03350), ilvE2 (FIU95_19010).
6) New starting compound: 2-Oxobutanoate => (S)-2-Aceto-2-hydroxybutanoate. Pyruvate + 2-Oxobutanoate <=> (S)-2-Aceto-2-hydroxybutanoate + CO2 (R08648, EC 2.2.1.6). Catalysed by acetolactate synthase I/II/III large subunit: ilvI, alsS, budB, aruI; acetolactate synthase I/III small subunit: ilvH.
7) (S)-2-Aceto-2-hydroxybutanoate <=> (R)-3-Hydroxy-3-methyl-2-oxopentanoate (R05069, EC 1.1.1.86). Catalysed by ketol-acid reductoisomerase: ilvC.
8) (R)-3-Hydroxy-3-methyl-2-oxopentanoate => (R)-2,3-Dihydroxy-3-methylpentanoate. (R)-2,3-Dihydroxy-3-methylpentanoate + NADP+ <=> (R)-3-Hydroxy-3-methyl-2-oxopentanoate + NADPH + H+ (R05068, EC 1.1.1.86). Catalysed by ketol-acid reductoisomerase: ilvC.
9) (R)-2,3-Dihydroxy-3-methylpentanoate => (S)-3-Methyl-2-oxopentanoic acid. (R)-2,3-Dihydroxy-3-methylpentanoate <=> (S)-3-Methyl-2-oxopentanoic acid + H2O (R05070, EC 4.2.1.9). Catalysed by dihydroxy-acid dehydratase: ilvD.
10) (S)-3-Methyl-2-oxopentanoic acid <=> L-Isoleucine. L-Isoleucine + 2-Oxoglutarate <=> (S)-3-Methyl-2-oxopentanoic acid + L-Glutamate (R02199, EC 2.6.1.42). Catalysed by branched-chain amino acid aminotransferase: ilvE1, ilvE2.

## Reaction sequence 2
1) Oxaloacetate + Acetyl-CoA => Citrate. Citrate + CoA <=> Acetyl-CoA + H2O + Oxaloacetate (R00351, EC 2.3.3.1, 2.3.3.5). Catalysed by citrate synthase: gltA3 (FIU95_15295); 2-methylcitrate synthase: prpC (FIU95_10755).
2) Citrate => Isocitrate. Citrate <=> cis-Aconitate + H2O (R01325, EC 4.2.1.3). Catalysed by aconitate hydratase: dmdA (FIU95_05205); aconitate hydratase 2 / 2-methylisocitrate dehydratase: acnB (FIU95_08175). Then: Isocitrate <=> cis-Aconitate + H2O (R01900, EC 4.2.1.3). Catalysed by aconitate hydratase: dmdA; aconitate hydratase 2 / 2-methylisocitrate dehydratase: acnB. Alternatively: Citrate <=> Isocitrate (R01324, EC 4.2.1.3). Catalysed by aconitate hydratase: dmdA; aconitate hydratase 2 / 2-methylisocitrate dehydratase: acnB.
3) Isocitrate => 2-Oxoglutarate. Isocitrate + NADP+ <=> Oxalosuccinate + NADPH + H+ (R01899, EC 1.1.1.42). Catalysed by isocitrate dehydrogenase: icd (FIU95_09290). Then: Oxalosuccinate <=> 2-Oxoglutarate + CO2 (R00268, EC 1.1.1.42). Catalysed by isocitrate dehydrogenase: icd. Alternatively: Isocitrate + NADP+ <=> 2-Oxoglutarate + CO2 + NADPH + H+ (R00267, EC 1.1.1.42). Catalysed by isocitrate dehydrogenase: icd.

## Reaction sequence 3
1) L-Glutamate => N-Acetyl-L-glutamate. Acetyl-CoA + L-Glutamate <=> CoA + N-Acetyl-L-glutamate (R00259, EC 2.3.1.1). Catalysed by glutamate N-acetyltransferase / amino-acid N-acetyltransferase: argJ (FIU95_15520); amino-acid N-acetyltransferase: argA (FIU95_19050).
2) N-Acetyl-L-glutamate => N-Acetyl-L-glutamate 5-phosphate. ATP + N-Acetyl-L-glutamate <=> ADP + N-Acetyl-L-glutamate 5-phosphate (R02649, EC 2.7.2.8). Catalysed by acetylglutamate kinase: argB (FIU95_20640).
3) N-Acetyl-L-glutamate 5-phosphate => N-Acetyl-L-glutamate 5-semialdehyde. N-Acetyl-L-glutamate 5-semialdehyde + Orthophosphate + NADP+ <=> N-Acetyl-L-glutamate 5-phosphate + NADPH + H+ (R03443, EC 1.2.1.38). Catalysed by N-acetyl-gamma-glutamyl-phosphate reductase: argC (FIU95_02180).
4) N-Acetyl-L-glutamate 5-semialdehyde => N-Acetylornithine. N-Acetylornithine + 2-Oxoglutarate <=> N-Acetyl-L-glutamate 5-semialdehyde + L-Glutamate (R02283, EC 2.6.1.11). Catalysed by acetylornithine/N-succinyldiaminopimelate aminotransferase: argD (FIU95_15090).
5) N-Acetylornithine => L-Ornithine. N-Acetylornithine + H2O <=> Acetate + L-Ornithine (R00669, EC 3.5.1.16). Catalysed by acetylornithine deacetylase: argE (FIU95_19045). Alternatively: N-Acetylornithine + L-Glutamate <=> L-Ornithine + N-Acetyl-L-glutamate (R02282, EC 2.3.1.35). Catalysed by glutamate N-acetyltransferase / amino-acid N-acetyltransferase: argJ.

## Reaction sequence 4
1) 3-Methyl-2-oxobutanoic acid + Acetyl-CoA => alpha-Isopropylmalate. alpha-Isopropylmalate + CoA <=> Acetyl-CoA + 3-Methyl-2-oxobutanoic acid + H2O (R01213, EC 2.3.3.13). Catalysed by 2-isopropylmalate synthase: leuA (FIU95_03165).
2) alpha-Isopropylmalate => (2R,3S)-3-Isopropylmalate. alpha-Isopropylmalate <=> 2-Isopropylmaleate + H2O (R03968, EC 4.2.1.33). Catalysed by 3-isopropylmalate/(R)-2-methylmalate dehydratase large subunit: leuC (FIU95_14620); 3-isopropylmalate/(R)-2-methylmalate dehydratase small subunit: leuD1 (FIU95_14615). Then: (2R,3S)-3-Isopropylmalate <=> 2-Isopropylmaleate + H2O (R04001, EC 4.2.1.33). Catalysed by 3-isopropylmalate/(R)-2-methylmalate dehydratase large subunit: leuC; 3-isopropylmalate/(R)-2-methylmalate dehydratase small subunit: leuD1.
3) (2R,3S)-3-Isopropylmalate => 4-Methyl-2-oxopentanoate. (2R,3S)-3-Isopropylmalate + NAD+ <=> (2S)-2-Isopropyl-3-oxosuccinate + NADH + H+ (R04426, EC 1.1.1.85). Catalysed by 3-isopropylmalate dehydrogenase: leuB (FIU95_14610). Then: 4-Methyl-2-oxopentanoate + CO2 <=> (2S)-2-Isopropyl-3-oxosuccinate (R01652). Non-enzymatic.

## Reaction sequence 5
1) L-Aspartate => 4-Phospho-L-aspartate. ATP + L-Aspartate <=> ADP + 4-Phospho-L-aspartate (R00480, EC 2.7.2.4). Catalysed by aspartate kinase: ask (FIU95_05990), thrA (FIU95_10070).
2) 4-Phospho-L-aspartate => L-Aspartate 4-semialdehyde. L-Aspartate 4-semialdehyde + Orthophosphate + NADP+ <=> 4-Phospho-L-aspartate + NADPH + H+ (R02291, EC 1.2.1.11). Catalysed by aspartate-semialdehyde dehydrogenase: asd1 (FIU95_14600), asd2 (FIU95_14605).
3) L-Aspartate 4-semialdehyde => L-2,4-Diaminobutanoate. L-Glutamate + L-Aspartate 4-semialdehyde <=> 2-Oxoglutarate + L-2,4-Diaminobutanoate (R06977, EC 2.6.1.76). Catalysed by diaminobutyrate-2-oxoglutarate transaminase: ectB (FIU95_10060).
4) L-2,4-Diaminobutanoate => N(gamma)-Acetyldiaminobutyrate. L-2,4-Diaminobutanoate + Acetyl-CoA <=> N(gamma)-Acetyldiaminobutyrate + CoA (R06978, EC 2.3.1.178). Catalysed by L-2,4-diaminobutyric acid acetyltransferase: ectA (FIU95_10055).
5) N(gamma)-Acetyldiaminobutyrate => Ectoine. N(gamma)-Acetyldiaminobutyrate <=> H2O + Ectoine (R06979, EC 4.2.1.108). Catalysed by L-ectoine synthase: ectC (FIU95_10065).

## Reaction sequence 6 (genes listed for only part of it)
1) Pyruvate => (R)-2-Methylmalate. Reaction R07399. No gene is listed for this step.
2) (R)-2-Methylmalate => 2-Methylmaleate. (R)-2-Methylmalate <=> 2-Methylmaleate + H2O (R03896, EC 4.2.1.35). Catalysed by 3-isopropylmalate/(R)-2-methylmalate dehydratase large subunit: leuC; 3-isopropylmalate/(R)-2-methylmalate dehydratase small subunit: leuD1.
3) 2-Methylmaleate => D-erythro-3-Methylmalate. 2-Methylmaleate + H2O <=> D-erythro-3-Methylmalate (R03898, EC 4.2.1.35). Catalysed by 3-isopropylmalate/(R)-2-methylmalate dehydratase large subunit: leuC; 3-isopropylmalate/(R)-2-methylmalate dehydratase small subunit: leuD1.
4) D-erythro-3-Methylmalate => 2-Oxobutanoate. 2-Oxobutanoate + CO2 + NADH + H+ <=> D-erythro-3-Methylmalate + NAD+ (R00994, EC 1.1.1.85). Catalysed by 3-isopropylmalate dehydrogenase: leuB.

## Further reactions
2-Oxoglutarate <=> L-Glutamate. L-Alanine + 2-Oxoglutarate <=> Pyruvate + L-Glutamate (R00258, EC 2.6.1.2). Catalysed by alanine-synthesizing transaminase: alaA (FIU95_13870).
Links 2-Oxoglutarate + L-Phenylalanine and L-Glutamate + Phenylpyruvate. L-Phenylalanine + 2-Oxoglutarate <=> Phenylpyruvate + L-Glutamate (R00694, EC 2.6.1.1). Catalysed by aspartate aminotransferase: aspC1 (FIU95_12645).
Links 2-Oxoglutarate + L-Tyrosine and L-Glutamate + 3-(4-Hydroxyphenyl)pyruvate. L-Tyrosine + 2-Oxoglutarate <=> 3-(4-Hydroxyphenyl)pyruvate + L-Glutamate (R00734, EC 2.6.1.1). Catalysed by aspartate aminotransferase: aspC1.
2-Oxoglutarate => Succinyl-CoA. 2-Oxoglutarate + CoA + NAD+ <=> Succinyl-CoA + CO2 + NADH + H+ (R08549, EC 1.2.1.105). Catalysed by 2-oxoglutarate dehydrogenase E1 component: sucA (FIU95_15270); dihydrolipoyl dehydrogenase: lpd (FIU95_15260); 2-oxoglutarate dehydrogenase E2 component (dihydrolipoamide succinyltransferase): sucB (FIU95_15265).
2-Oxoadipate => Glutaryl-CoA. 2-Oxoadipate + CoA + NAD+ <=> Glutaryl-CoA + CO2 + NADH + H+ (R01933, EC 1.2.1.-). Catalysed by dihydrolipoyl dehydrogenase: lpd; 2-oxoglutarate dehydrogenase E2 component (dihydrolipoamide succinyltransferase): sucB.
Pyruvate => Acetyl-CoA. Pyruvate + CoA + NAD+ <=> Acetyl-CoA + CO2 + NADH + H+ (R00209, EC 1.2.1.104). Catalysed by pyruvate dehydrogenase E1 component: aceE (FIU95_03755); dihydrolipoyl dehydrogenase: lpd; pyruvate dehydrogenase E2 component (dihydrolipoyllysine-residue acetyltransferase): aceF (FIU95_03760).
3-Methyl-2-oxobutanoic acid => 2-Methylpropanoyl-CoA. 3-Methyl-2-oxobutanoic acid + CoA + NAD+ <=> 2-Methylpropanoyl-CoA + CO2 + NADH + H+ (R01210, EC 1.2.1.25). Catalysed by 2-oxoisovalerate dehydrogenase E1 component subunit alpha: pdhA (FIU95_20960); 2-oxoisovalerate dehydrogenase E1 component subunit beta: pdhB (FIU95_20955); dihydrolipoyl dehydrogenase: lpd; 2-oxoisovalerate dehydrogenase E2 component (dihydrolipoyl transacylase): pdhC (FIU95_20950).
2-Oxobutanoate <=> (S)-2-Aminobutanoate. (S)-2-Aminobutanoate + 2-Oxoglutarate <=> 2-Oxobutanoate + L-Glutamate (R10991, EC 2.6.1.42). Catalysed by branched-chain amino acid aminotransferase: ilvE1, ilvE2.
(S)-3-Methyl-2-oxopentanoic acid => (S)-2-Methylbutanoyl-CoA. (S)-3-Methyl-2-oxopentanoic acid + CoA + NAD+ <=> (S)-2-Methylbutanoyl-CoA + CO2 + NADH + H+ (R03171, EC 1.2.1.25). Catalysed by 2-oxoisovalerate dehydrogenase E1 component subunit alpha: pdhA; 2-oxoisovalerate dehydrogenase E1 component subunit beta: pdhB; dihydrolipoyl dehydrogenase: lpd; 2-oxoisovalerate dehydrogenase E2 component (dihydrolipoyl transacylase): pdhC.
Oxaloacetate <=> L-Aspartate. L-Aspartate + 2-Oxoglutarate <=> Oxaloacetate + L-Glutamate (R00355, EC 2.6.1.1). Catalysed by aspartate aminotransferase: aspC1.
alpha-Isopropylmalate => (2R,3S)-3-Isopropylmalate. (2R,3S)-3-Isopropylmalate <=> alpha-Isopropylmalate (R10170, EC 4.2.1.33). Catalysed by 3-isopropylmalate/(R)-2-methylmalate dehydratase large subunit: leuC; 3-isopropylmalate/(R)-2-methylmalate dehydratase small subunit: leuD1.
(2R,3S)-3-Isopropylmalate => 4-Methyl-2-oxopentanoate. (2R,3S)-3-Isopropylmalate + NAD+ <=> 4-Methyl-2-oxopentanoate + CO2 + NADH + H+ (R10052, EC 1.1.1.85). Catalysed by 3-isopropylmalate dehydrogenase: leuB.
4-Methyl-2-oxopentanoate <=> L-Leucine. L-Leucine + 2-Oxoglutarate <=> 4-Methyl-2-oxopentanoate + L-Glutamate (R01090, EC 2.6.1.42). Catalysed by branched-chain amino acid aminotransferase: ilvE1, ilvE2.
4-Methyl-2-oxopentanoate => 3-Methylbutanoyl-CoA. 4-Methyl-2-oxopentanoate + CoA + NAD+ <=> 3-Methylbutanoyl-CoA + CO2 + NADH + H+ (R01651, EC 1.2.1.25). Catalysed by 2-oxoisovalerate dehydrogenase E1 component subunit alpha: pdhA; 2-oxoisovalerate dehydrogenase E1 component subunit beta: pdhB; dihydrolipoyl dehydrogenase: lpd; 2-oxoisovalerate dehydrogenase E2 component (dihydrolipoyl transacylase): pdhC.
2-(2'-Methylthio)ethylmalic acid <=> 3-(2'-Methylthio)ethylmalic acid (R08620, EC 4.2.1.170). Catalysed by 3-isopropylmalate/(R)-2-methylmalate dehydratase large subunit: leuC.
Links 2-Oxo-5-methylthiopentanoic acid and Homomethionine. 2-Oxo-5-methylthiopentanoic acid + L-Amino acid <=> Homomethionine + 2-Oxo acid (R08622, EC 2.6.1.-). Catalysed by branched-chain amino acid aminotransferase: ilvE1, ilvE2.
2-(3'-Methylthio)propylmalic acid <=> 3-(3'-Methylthio)propylmalic acid (R08624, EC 4.2.1.170). Catalysed by 3-isopropylmalate/(R)-2-methylmalate dehydratase large subunit: leuC.
Links 2-Oxo-6-methylthiohexanoic acid and Dihomomethionine. 2-Oxo-6-methylthiohexanoic acid + L-Amino acid <=> Dihomomethionine + 2-Oxo acid (R08626, EC 2.6.1.-). Catalysed by branched-chain amino acid aminotransferase: ilvE1, ilvE2.
2-(4'-Methylthio)butylmalic acid <=> 3-(4'-Methylthio)butylmalic acid (R08628, EC 4.2.1.170). Catalysed by 3-isopropylmalate/(R)-2-methylmalate dehydratase large subunit: leuC.
2-(5'-Methylthio)pentylmalic acid <=> 3-(5'-Methylthio)pentylmalic acid (R08634, EC 4.2.1.170). Catalysed by 3-isopropylmalate/(R)-2-methylmalate dehydratase large subunit: leuC.
2-(6'-Methylthio)hexylmalic acid <=> 3-(6'-Methylthio)hexylmalic acid (R08641, EC 4.2.1.170). Catalysed by 3-isopropylmalate/(R)-2-methylmalate dehydratase large subunit: leuC.
2-(7'-Methylthio)heptylmalic acid <=> 3-(7'-Methylthio)heptylmalic acid (R08645, EC 4.2.1.170). Catalysed by 3-isopropylmalate/(R)-2-methylmalate dehydratase large subunit: leuC.

Name of this pathway: 2-Oxocarboxylic acid metabolism - Microbulbifer sp. THAF38
KEGG pathway mict01210
Class: Pathway map

## Modules complete in this genome
Valine/isoleucine biosynthesis, pyruvate => valine / 2-oxobutanoate => isoleucine (M00019)
Ornithine biosynthesis, glutamate => ornithine (M00028)
Ectoine biosynthesis, aspartate => ectoine (M00033)
Citrate cycle, first carbon oxidation, oxaloacetate => 2-oxoglutarate (M00010)
Citrate cycle, second carbon oxidation, 2-oxoglutarate => oxaloacetate (M00011)
Leucine biosynthesis, 2-oxoisovalerate => 2-oxoisocaproate (M00432)
Pyruvate oxidation, pyruvate => acetyl-CoA (M00307)
